Cholesterol metabolism in Streptococcus mutans SF1
Subsystem of AGORA2 Streptococcus mutans SF1, a genome-scale metabolic model of Streptococcus mutans SF1, version 2.01. It holds 3 reactions and 2 genes.

1. Dimethylallyltranstransferase, EC 2.5.1.1
   Dimethylallyl diphosphate + Isopentenyl diphosphate → Geranyl diphosphate + Diphosphate  (cytosol)
   Genes: unknown genes and SMU80_RS08285
   Rhea 22411; KEGG R01658; MetaNetX MNXR97512

2. Geranyltranstransferase, EC 2.5.1.10
   Geranyl diphosphate + Isopentenyl diphosphate → Farnesyl diphosphate + Diphosphate  (cytosol)
   Genes: unknown genes and SMU80_RS08285) or SMU80_RS08285
   Rhea 19364; KEGG R02003; MetaNetX MNXR99634

3. Farnesyltranstransferase (Trans, Trans, Cis-Geranylgeranyl Diphosphate-Generating), EC 2.5.1.-
   Farnesyl diphosphate + Isopentenyl diphosphate → Diphosphate + trans,trans,cis-Geranylgeranyl diphosphate  (cytosol)
   Genes: SMU80_RS04460
   MetaNetX MNXR99666

Genes: SMU80_RS08285, SMU80_RS04460